One subsystem of AGORA2 Prevotella oulorum F0390, a genome-scale metabolic model of Prevotella oulorum F0390, version 2.01: 5 reactions and 5 genes.
Reactions are grouped by the subsystem they have in other AGORA2 strains.

1. acetate kinase, EC 2.7.2.1
   Acetate + ATP ⇌ Acetyl phosphate + ADP  (cytoplasm)
   Genes: HMPREF9431_RS07990

2. phosphotransacetylase, EC 2.3.1.8
   Acetyl-CoA + phosphate ⇌ Acetyl phosphate + CoA  (cytoplasm)
   Genes: pta

3. Hydroxyacylglutathione Hydrolase, EC 3.1.2.6
   H2O + (R)-S-lactoylglutathionate(1-) → Reduced glutathione + H+ + D-lactate  (cytoplasm)
   Genes: HMPREF9431_RS04670

4. Malic Enzyme (NADP), EC 1.1.1.40
   L-malate + NADP+ → CO2 + NADPH + Pyruvate  (cytoplasm)
   Genes: HMPREF9431_RS02495

5. Pyruvate-flavodoxin oxidoreductase (EC 1.2.7.-), EC 1.2.7.1
   Acetyl-CoA + CO2 + Reduced ferredoxin ⇌ CoA + Oxidized ferredoxin + H+ + Pyruvate  (cytoplasm)
   Genes: nifJ

Genes: HMPREF9431_RS07990, HMPREF9431_RS04670, HMPREF9431_RS02495, nifJ, pta

Subsystem: Pyruvate metabolism